Pathway: Phenylalanine metabolism - Bradyrhizobium sp. BWC-3-1
KEGG pathway brah00360
Organism: Bradyrhizobium sp. BWC-3-1
Projected from a reference pathway through KEGG orthologs, so not all of it need apply to this organism.
Only part of this genome's gene assignments is listed here.
Class: Metabolism > Amino acid metabolism

## Reactions
- Phenylacetic acid => Phenylacetyl-CoA. ATP + Phenylacetic acid + CoA <=> AMP + Diphosphate + Phenylacetyl-CoA (R02539, EC 6.2.1.30). Catalysed by phenylacetate-CoA ligase: paaK (RX329_30645).
- Phenylacetyl-CoA => 2-(1,2-Epoxy-1,2-dihydrophenyl)acetyl-CoA. Phenylacetyl-CoA + Oxygen + NADPH + H+ <=> 2-(1,2-Epoxy-1,2-dihydrophenyl)acetyl-CoA + H2O + NADP+ (R09838, EC 1.14.13.149). Catalysed by ring-1,2-phenylacetyl-CoA epoxidase subunit PaaD: paaD (RX329_30660).
- Phenylpyruvate <=> L-Phenylalanine. L-Phenylalanine + 2-Oxoglutarate <=> Phenylpyruvate + L-Glutamate (R00694, EC 2.6.1.9). Catalysed by histidinol-phosphate aminotransferase: hisC (RX329_04650), hisC (RX329_12940), hisC (RX329_36300).
- L-Phenylalanine => 2-Phenylacetamide. L-Phenylalanine + Oxygen <=> 2-Phenylacetamide + CO2 (R00698, EC 1.11.1.21). Catalysed by catalase-peroxidase: katG (RX329_00260).
